A KEGG organism pathway
Organism: Glaesserella parasuis ZJ0906 (Prokaryotes > Bacteria > other Gammaproteobacteria > Glaesserella)
The steps and any description are KEGG's general ones. This genome's genes are matched to them by orthology.

Genes:
- K756_r12278: 16S ribosomal RNA [K01977]
- K756_r12280: 16S ribosomal RNA [K01977]
- K756_r12282: 16S ribosomal RNA [K01977]
- K756_r12284: 16S ribosomal RNA [K01977]
- K756_r12286: 16S ribosomal RNA [K01977]
- K756_r12288: 23S ribosomal RNA [K01980]
- K756_r12290: 23S ribosomal RNA [K01980]
- K756_r12292: 23S ribosomal RNA [K01980]
- K756_r12294: 23S ribosomal RNA [K01980]
- K756_r12296: 23S ribosomal RNA [K01980]
- K756_r12268: 5S ribosomal RNA [K01985]
- K756_r12270: 5S ribosomal RNA [K01985]
- K756_r12272: 5S ribosomal RNA [K01985]
- K756_r12274: 5S ribosomal RNA [K01985]
- K756_r12276: 5S ribosomal RNA [K01985]
- rpsA (K756_03615): 30S ribosomal protein S1 [K02945]
- K756_05160: 30S ribosomal protein S2 [K02967]
- K756_11000: 30S ribosomal protein S3 [K02982]
- rpsD (K756_09660): 30S ribosomal protein S4 [K02986]
- rpsE (K756_09625): 30S ribosomal protein S5 [K02988]
- K756_01415: 30S ribosomal protein S6 [K02990]
- K756_10130: 30S ribosomal protein S7 [K02992]
- rpsH (K756_09610): 30S ribosomal protein S8 [K02994]
- rpsI (K756_06255): 30S ribosomal protein S9 [K02996]
- K756_10965: 30S ribosomal protein S10 [K02946]
- K756_09655: 30S ribosomal protein S11 [K02948]
- rpsL (K756_10135): 30S ribosomal protein S12 [K02950]
- rpsM (K756_09650): 30S ribosomal protein S13 [K02952]
- rpsN (K756_09605): 30S ribosomal protein S14 [K02954]
- rpsO (K756_00940): 30S ribosomal protein S15 [K02956]
- rpsP (K756_09140): 30S ribosomal protein S16 [K02959]
- rpsQ (K756_11015): 30S ribosomal protein S17 [K02961]
- rpsR (K756_01425): 30S ribosomal protein S18 [K02963]
- rpsS (K756_10990): 30S ribosomal protein S19 [K02965]
- rpsT (K756_08370): 30S ribosomal protein S20 [K02968]
- rpsU (K756_00680): 30S ribosomal protein S21 [K02970]
- rplA (K756_11485): 50S ribosomal protein L1 [K02863]
- rplB (K756_10985): 50S ribosomal protein L2 [K02886]
- rplC (K756_10970): 50S ribosomal protein L3 [K02906]
- rplD (K756_10975): 50S ribosomal protein L4 [K02926]
- rplE (K756_09600): 50S ribosomal protein L5 [K02931]
- K756_09615: 50S ribosomal protein L6 [K02933]
- K756_01430: 50S ribosomal protein L9 [K02939]
- rplJ (K756_10255): 50S ribosomal protein L10 [K02864]
- rplK (K756_11480): 50S ribosomal protein L11 [K02867]
- rplL (K756_10260): 50S ribosomal protein L7/L12 [K02935]
- rplM (K756_06260): 50S ribosomal protein L13 [K02871]
- rplN (K756_09590): 50S ribosomal protein L14 [K02874]
- rplO (K756_09635): 50S ribosomal protein L15 [K02876]
- rplP (K756_11005): 50S ribosomal protein L16 [K02878]
- rplQ (K756_09670): 50S ribosomal protein L17 [K02879]
- rplR (K756_09620): 50S ribosomal protein L18 [K02881]
- rplS (K756_09125): 50S ribosomal protein L19 [K02884]
- K756_09100: 50S ribosomal protein L20 [K02887]
- rplU (K756_08650): 50S ribosomal protein L21 [K02888]
- rplV (K756_10995): 50S ribosomal protein L22 [K02890]
- rplW (K756_10980): 50S ribosomal protein L23 [K02892]
- rplX (K756_09595): 50S ribosomal protein L24 [K02895]
- K756_05825: 50S ribosomal protein L25 [K02897]
- rpmA (K756_08655): 50S ribosomal protein L27 [K02899]
- rpmB (K756_08750): 50S ribosomal protein L28 [K02902]
- K756_11010: 50S ribosomal protein L29 [K02904]
- rpmD (K756_09630): 50S ribosomal protein L30 [K02907]
- rpmE (K756_02440): 50S ribosomal protein L31 [K02909]
- rpmE2 (K756_11955): 50S ribosomal protein L31 type B [K02909]
- K756_00195: 50S ribosomal protein L32 [K02911]
- rpmG (K756_08745): 50S ribosomal protein L33 [K02913]
- rpmH (K756_08940): 50S ribosomal protein L34 [K02914]
- rpmI (K756_09105): 50S ribosomal protein L35 [K02916]
- K756_09645: 50S ribosomal protein L36 [K02919]
- rpmJ (K756_11950): 50S ribosomal protein L36 [K02919]

This pathway is Ribosome - Glaesserella parasuis ZJ0906.
KEGG pathway hpaz03010
Class: Genetic Information Processing > Translation
